Pyruvate metabolism in Enterococcus hirae ATCC 9790
Subsystem of AGORA 1.03 Enterococcus hirae ATCC 9790, a genome-scale metabolic model of Enterococcus hirae ATCC 9790. It holds 17 reactions and 21 genes.

reaction | equation | compartment | EC | gene rule | PMID
acetate kinase | acetate + ATP <=> Acetyl phosphate + ADP | cytosol | 2.7.2.1, 2.7.2.15 | g.27747.CDS.1124 | -
phosphotransacetylase | Acetyl-CoA + hydrogenphosphate <=> Acetyl phosphate + Coenzyme A | cytosol | 2.3.1.8 | g.27747.CDS.599 | -
alcohol dehydrogenase (glycerol) | D-Glyceraldehyde + proton + Nicotinamide adenine dinucleotide - reduced <=> Glycerol + Nicotinamide adenine dinucleotide | cytosol | 1.1.1.21, 1.1.1.72 | g.27747.CDS.2648 or g.27747.CDS.959 or g.27747.CDS.109 | -
Dihydroxyacetone phosphotransferase | glycerone + Phosphoenolpyruvate => Dihydroxyacetone phosphate + pyruvate | cytosol | 2.7.1.121 | g.27747.CDS.223 or g.27747.CDS.223 or g.27747.CDS.190 or g.27747.CDS.873 | -
Methylglyoxal Synthase | Dihydroxyacetone phosphate => methylglyoxal + hydrogenphosphate | cytosol | 4.2.3.3 | g.27747.CDS.1666 | -
Lactoylglutathione Lyase | Reduced glutathione + methylglyoxal => (R)-S-lactoylglutathionate(1-) | cytosol | 4.4.1.5 | g.27747.CDS.1678 | -
Hydroxyacylglutathione Hydrolase | Water + (R)-S-lactoylglutathionate(1-) => Reduced glutathione + proton + (R)-lactate | cytosol | 3.1.2.6 | g.27747.CDS.2500 | -
L-Lactate dehydrogenase, reversible | 2 Ferricytochrome c + (S)-lactate <=> 2 Ferrocytochrome C + 2 proton + pyruvate | cytosol | - | g.27747.CDS.2302 or g.27747.CDS.1150 | -
pyruvate formate lyase | Coenzyme A + pyruvate => Acetyl-CoA + Formate | cytosol | 2.3.1.54 | g.27747.CDS.2709 or g.27747.CDS.2430 | -
acetaldehyde dehydrogenase (acetylating) | acetaldehyde + Coenzyme A + Nicotinamide adenine dinucleotide <=> Acetyl-CoA + proton + Nicotinamide adenine dinucleotide - reduced | cytosol | 1.2.1.10 | g.27747.CDS.959 | -
Acetyl-CoA:carbon-dioxide ligase (ADP-forming) | Acetyl-CoA + Carboxybiotin-carboxyl-carrier protein => Holocarboxylase (biotin covalent bound to Lys residue of apoC) + Malonyl-CoA | cytosol | - | g.27747.CDS.2567 and g.27747.CDS.2518 | -
Pyruvate-flavodoxin oxidoreductase (EC 1.2.7.-) | Acetyl-CoA + carbon dioxide + Reduced ferredoxin <=> Coenzyme A + Oxidized ferredoxin + proton + pyruvate | cytosol | - | g.27747.CDS.2110 | -
pyruvate oxidase | proton + O2 + hydrogenphosphate + pyruvate => Acetyl phosphate + carbon dioxide + Hydrogen peroxide | cytosol | - | g.27747.CDS.995 | -
S lactate acetaldehyde lyase formate forming, irreversible | (S)-lactate => acetaldehyde + Formate | cytosol | - | g.27747.CDS.257 | -
L-Lactate dehydrogenase (ubiquinone) | (S)-lactate + Ubiquinone-8 => pyruvate + Ubiquinol-8 | cytosol | 1.1.2.3 | g.27747.CDS.2302 or g.27747.CDS.1150 | -
L-Lactate dehydrogenase (menaquinone) | (S)-lactate + Menaquinone 8 => Menaquinol 8 + pyruvate | cytosol | 1.1.2.3 | g.27747.CDS.2302 or g.27747.CDS.1150 | -
Pyrophosphate:acetate phosphotransferase | acetate + Diphosphate => Acetyl phosphate + hydrogenphosphate | cytosol | - | g.27747.CDS.1299 | -